One subsystem of 1737424.61 (emmamglass/ProbioticsAndWomensHealth), a genome-scale metabolic model of Blautia massiliensis (ex Durand et al. 2017): 17 reactions and 30 genes.
The model file names no subsystems; reactions are grouped by the subsystem or pathway that their identifiers have in BiGG, VMH, KEGG or MetaCyc, so a group may be only a fragment of its pathway.
The model names genes by KEGG entries, such as hpak:JT17_03390. These are probably homologs, not this organism's own genes.

1. rxn07474, EC 2.6.1.87, 2.6.1.92
   UDP-L-Ara4O + L-Glutamate <=> UDP-L-Ara4N + 2-Oxoglutarate  (cytosol)
   Genes: hpak:JT17_03390 or bbm:BN115_0139

2. Udp-4-Deoxy-4-Formamido-L-Arabinose:Undecaprenyl-Phosphate 4-Deoxy-4-Formamido-L-Arabinosyltransferase, EC 2.4.2.-, 2.7.8.30
   Undecaprenylphosphate + UDP-L-Ara4FN + H+ <=> Undecaprenyl phosphate alpha-L-Ara4FN + UDP  (cytosol)
   Genes: kot:EH164_01275 or mfun:GXM21_11515 or rum:CK1_39250

3. chitobiose N-acetylglucosaminohydrolase, EC 3.2.1.52
   Chitobiose + H2O <=> 2 N-Acetyl-beta-D-glucosamine  (cytosol)
   Genes: blab:EYS05_15580 or aaxa:NCTC10138_00181 or abra:BN85314460 or srm:SRM_00449 or cprv:CYPRO_2013

4. Protein-N(pai)-phosphohistidine:sugar N(pai)-phosphotransferase, EC 2.7.1.69
   N-Acetyl-beta-D-glucosamine + Protein N-pros-phosphohistidine <=> N-Acetyl-D-glucosamine 6-phosphate + Protein histidine  (cytosol)
   Genes: blab:EYS05_07555

5. N-Acetyl-D-glucosamine-6-phosphate amidohydrolase, EC 3.5.1.25
   N-Acetyl-D-glucosamine 6-phosphate + H2O <=> Acetate + D-Glucosamine phosphate  (cytosol)
   Genes: rum:CK1_16250 or cth:Cthe_2190 or cbac:JI75_06570 or mas:Mahau_0220

6. Glucosamine-Phosphate N-Acetyltransferase, EC 2.3.1.4
   Acetyl-CoA + D-Glucosamine phosphate => CoA + H+ + N-Acetyl-D-glucosamine 6-phosphate  (cytosol)
   Genes: nid:NPIRD3C_1736

7. Phosphoglucosamine Mutase, EC 5.4.2.10
   D-Glucosamine phosphate <=> D-Glucosamine1-phosphate  (cytosol)
   Genes: rum:CK1_23040 or fpa:FPR_19400 or rum:CK1_17690

8. Glucosamine-1-Phosphate N-Acetyltransferase, EC 2.3.1.157
   D-Glucosamine1-phosphate + Acetyl-CoA => CoA + H+ + N-Acetyl-D-glucosamine1-phosphate  (cytosol)
   Genes: scap:AYP1020_2231 or deh:cbdbA499

9. Udp-N-Acetylglucosamine Diphosphorylase, EC 2.7.7.23
   N-Acetyl-D-glucosamine1-phosphate + UTP <=> PPi + UDP-N-acetylglucosamine  (cytosol)
   Genes: scap:AYP1020_2231 or deh:cbdbA499

10. Udp-N-Acetylglucosamine Hydro-Lyase (Inverting; Udp-2-Acetamido-2,6-Dideoxy-Beta-L-Arabino-Hexos-4-Ulose-Forming), EC 4.2.1.115
   UDP-N-acetylglucosamine => UDP-2-acetamido-2,6-dideoxy-beta-L-arabino-4-hexulose + H2O  (cytosol)
   Genes: gtk:GT3570_15280

11. Phosphoenolpyruvate:Udp-N-Acetyl-D-Glucosamine 1-Carboxyvinyl-Transferase, EC 2.5.1.7
   UDP-N-acetylglucosamine + Phosphoenolpyruvate => UDP-N-acetylglucosamine enolpyruvate + Phosphate  (cytosol)
   Genes: nbe:Back2_03000 or rum:CK1_28330 or blab:EYS05_09440

12. UDP-N-acetylmuramate:NADP+ oxidoreductase, EC 1.1.1.158, 1.3.1.98
   NADP + UDP-MurNAc <=> NADPH + H+ + UDP-N-acetylglucosamine enolpyruvate  (cytosol)
   Genes: blab:EYS05_10545

13. UDP-N-acetylmuramate:NADP+ oxidoreductase, EC 1.1.1.158, 1.3.1.98
   UDP-MurNAc + NAD <=> NADH + H+ + UDP-N-acetylglucosamine enolpyruvate  (cytosol)
   Genes: blab:EYS05_10545

14. D-Glucosamine-6-Phosphate Aminohydrolase (Ketol Isomerizing), EC 3.5.99.6
   H2O + D-Glucosamine phosphate <=> NH3 + 6-O-phosphonato-beta-D-fructofuranose  (cytosol)
   Genes: rum:CK1_13770 or caph:CGC49_00885

15. Protein-N(pai)-phosphohistidine:sugar N(pai)-phosphotransferase, EC 2.7.1.69
   N-Acetylmuramate + Protein N-pros-phosphohistidine <=> 2-acetamido-3-O-[(1R)-1-carboxylatoethyl]-2-deoxy-6-O-phosphonato-beta-D-glucopyranose + Protein histidine  (cytosol)
   Genes: bsm:BSM4216_2235

16. CDP-4-dehydro-3,6-dideoxy-D-glucose:NAD+ 3-oxydoreductase, EC 1.17.1.1
   CDP-4-dehydro-3,6-dideoxy-D-glucose + H2O + NAD <=> CDP-4-dehydro-6-deoxy-D-glucose + NADH + H+  (cytosol)
   Genes: ype:YPO3116

17. CDP-4-dehydro-3,6-dideoxy-D-glucose:NADP+ 3-oxydoreductase, EC 1.17.1.1
   H2O + NADP + CDP-4-dehydro-3,6-dideoxy-D-glucose <=> NADPH + H+ + CDP-4-dehydro-6-deoxy-D-glucose  (cytosol)
   Genes: ype:YPO3116

Genes: rum:CK1_16250, cth:Cthe_2190, cbac:JI75_06570, mas:Mahau_0220, hpak:JT17_03390, bbm:BN115_0139, kot:EH164_01275, mfun:GXM21_11515, rum:CK1_39250, scap:AYP1020_2231, deh:cbdbA499, blab:EYS05_15580, aaxa:NCTC10138_00181, abra:BN85314460, srm:SRM_00449, cprv:CYPRO_2013, gtk:GT3570_15280, ype:YPO3116, nbe:Back2_03000, rum:CK1_28330, blab:EYS05_09440, nid:NPIRD3C_1736, rum:CK1_23040, fpa:FPR_19400, rum:CK1_17690, rum:CK1_13770, caph:CGC49_00885, bsm:BSM4216_2235, blab:EYS05_10545, blab:EYS05_07555

Subsystem: Amino sugar and nucleotide sugar metabolism